Butanoate metabolism in Ralstonia pseudosolanacearum GMI1000
Subsystem of Ralstonia solanacearum GMI1000 iRP1476 (SysBioInra/RBApy), a genome-scale metabolic model of Ralstonia pseudosolanacearum GMI1000. It holds 7 reactions and 3 genes.

- 3 Butyn 1 al + H2O + NAD+ → Nicotinamide adenine dinucleotide reduced + 2 proton H + 3_Butynoate in the cytoplasm. aldehyde dehydrogenase NAD (EC 1.2.1.3), encoded by (RSc2110) or (RSc2350).
- Butyrate n C4 0 + ATP + proton H ⇌ Diphosphate + butanoyl_adenylate in the cytoplasm. butanoyl CoA synthetase (EC 6.2.1.17), encoded by RSc1518.
- Coenzyme_A + butanoyl_adenylate ⇌ proton H + Butanoyl_CoA + AMP in the cytoplasm. butanoyl CoA synthetase (EC 6.2.1.17), encoded by RSc1518.
- proton H + Nicotinamide adenine dinucleotide reduced + Butanal → NAD+ + 1_Butanol in the cytoplasm. aldehyde dehydrogenase butanal NAD (EC 1.2.1.3), encoded by (RSc2110) or (RSc2350).
- Acrylate + ATP + proton H ⇌ Diphosphate + acrylyl_adenylate in the cytoplasm. acrylyl CoA synthetase (EC 6.2.1.17), encoded by RSc1518.
- acrylyl_adenylate + Coenzyme_A ⇌ AMP + proton H + Propenoyl_CoA in the cytoplasm. acrylyl CoA synthetase (EC 6.2.1.17), encoded by RSc1518.
- Butanal + NAD+ + H2O → 2 proton H + Butyrate n C4 0 + Nicotinamide adenine dinucleotide reduced in the cytoplasm. aldehyde dehydrogenase butanal NAD (EC 1.2.1.3), encoded by (RSc2110) or (RSc2350).